One subsystem of 2420310.3 (emmamglass/PATHGENN), a genome-scale metabolic model of Streptococcus sp. FDAARGOS_522: 9 reactions and 16 genes.
The model file names no subsystems; reactions are grouped by the subsystem or pathway that their identifiers have in BiGG, VMH, KEGG or MetaCyc, so a group may be only a fragment of its pathway.
Identifiers like ccb:Clocel_2069 are KEGG genes, often of other species, which seem to stand in for this genome's matching genes.

- (R)-S-Lactoylglutathione + H2O <=> GSH + D-Lactate + H+ in the cytosol. Glyoxalase Ii (EC 3.1.2.6), encoded by ccb:Clocel_2069 or sag:SAG0522 or erm:EYR00_07515 or vpn:A21D_03240 or phx:KGNDJEFE_00345.
- (R)-S-Lactoylglutathione <=> 2-Oxopropanal + GSH in the cytosol. (R)-S-Lactoylglutathione methylglyoxal-lyase (isomerizing) (EC 4.4.1.5), encoded by sag:SAG1541 or ara:Arad_4048 or sag:SAG1478.
- NAD + D-Lactate <=> NADH + Pyruvate + H+ in the cytosol. D-Lactate Dehydrogenase (EC 1.1.1.28), encoded by san:gbs0668.
- L-Malate + NAD <=> NADH + CO2 + Pyruvate in the cytosol. 'malic' enzyme (EC 1.1.1.38, 1.1.1.39), encoded by sagm:BSA_19360.
- CoA + Pyruvate <=> Acetyl-CoA + Formate in the cytosol. Pyruvate Formate Lyase (EC 2.3.1.54), encoded by sag:SAG1727 or sag:SAG0331.
- NTP + Pyruvate <=> NDP + Phosphoenolpyruvate + H+ in the cytosol. NTP:pyruvate O2-phosphotransferase (EC 2.7.1.40), encoded by sag:SAG0941.
- H2O + CO2 + Phosphoenolpyruvate <=> Phosphate + Oxaloacetate + H+ in the cytosol. Phosphoenolpyruvate Carboxylase (EC 4.1.1.31), encoded by sag:SAG0759.
- ATP + Phosphate + Pyruvate => PPi + AMP + Phosphoenolpyruvate + 2 H+ in the cytosol. Ppdk (EC 2.7.9.1), encoded by sak:SAK_1682.
- Acetylphosphate + H2O => Acetate + Phosphate + H+ in the cytosol. Acylphosphatase (EC 3.6.1.7), encoded by sagm:BSA_16690.

Genes: ccb:Clocel_2069, sag:SAG0522, erm:EYR00_07515, vpn:A21D_03240, phx:KGNDJEFE_00345, san:gbs0668, sagm:BSA_16690, sag:SAG1541, ara:Arad_4048, sag:SAG1478, sagm:BSA_19360, sag:SAG1727, sag:SAG0331, sag:SAG0941, sag:SAG0759, sak:SAK_1682

Subsystem: Pyruvate metabolism